Glycerophospholipid metabolism in Riemerella anatipestifer RA-CH-1
Subsystem of Path2Models BMID000000142288, a genome-scale metabolic model of Riemerella anatipestifer RA-CH-1. It holds 7 reactions and 5 genes.
The model assigns no subsystems; reactions are grouped by the KEGG pathway of their KEGG reaction, so a group may be only a fragment of its pathway. Arrows are two-way because the pipeline did not curate directions.

- H(+) + CMP + 3-sn-phosphatidyl-L-serine <=> a CDP-diacylglycerol + L-serine in the intracellular. CDP-diacylglycerol:L-serine 3-phosphatidyltransferase (EC 2.7.8.8), encoded by B739_1427.
- H(+) + diphosphate(3-) + a CDP-diacylglycerol <=> H(+) + a 1,2-diacylglycerol-3-phosphate + CTP(3-) in the intracellular. CTP:phosphatidate cytidyltransferase (EC 2.7.7.41), encoded by B739_0826.
- a 1,2-diacylglycerol-3-phosphate + CoA <=> 1-acyl-sn-glycerol 3-phosphate + acyl-CoA in the intracellular. acyl-CoA:1-acyl-sn-glycerol-3-phosphate 2-O-acyltransferase (EC 2.3.1.51), encoded by B739_0408.
- ethanolamine + 3-sn-phosphatidyl-L-serine <=> sn-glycero-3-phosphoethanolamine zwitterion + L-serine in the intracellular. L-1-phosphatidylethanolamine:L-serine phosphatidyltransferase (EC 2.7.8.29), encoded by B739_0827.
- H(+) + 3-sn-phosphatidyl-L-serine <=> CO(2) + sn-glycero-3-phosphoethanolamine zwitterion in the intracellular. Phsophatidyl-L-serine carboxy-lyase (EC 4.1.1.65), encoded by B739_0827.
- H(+) + NADH(2-) + glycerone phosphate <=> sn-glycerol 3-phosphate(2-) + NAD(+) in the intracellular. sn-Glycerol-3-phosphate:NAD+ 2-oxidoreductase (EC 1.1.1.261, 1.1.1.8, 1.1.1.94), encoded by B739_0286.
- H(+) + NADPH + glycerone phosphate <=> NADP(+) + sn-glycerol 3-phosphate(2-) in the intracellular. sn-Glycerol-3-phosphate:NADP+ 2-oxidoreductase (EC 1.1.1.261, 1.1.1.94), encoded by B739_0286.